Pathway: Sulfoquinovose metabolism - Sulfitobacter sp. LC.270.F.C4
KEGG pathway slcz00566
Organism: Sulfitobacter sp. LC.270.F.C4 (Prokaryotes > Bacteria > Alphaproteobacteria > Sulfitobacter)
Genes are placed on KEGG's reference pathway by orthology. The organism may not use every step.
Only part of this genome's gene assignments is listed here.

Reactions:
* (2R)-3-Sulfolactate <=> 3-Sulfopyruvate. (2R)-3-Sulfolactate + NAD+ <=> 3-Sulfopyruvate + NADH + H+ (R07136, EC 1.1.1.37). Catalysed by malate dehydrogenase: mdh (R1T45_18075).
